Glycine, serine and threonine metabolism in an organism or community that the file does not name
Subsystem of M_xanthus_model_V3 (BondonMickael/M_xanthus-E_coli-Predation), a genome-scale metabolic model of an organism or community that the file does not name. It holds 26 reactions and 49 genes.
The model file names no subsystems; reactions are grouped by the subsystem or pathway that their identifiers have in BiGG, VMH, KEGG or MetaCyc, so a group may be only a fragment of its pathway.

1. ATP:L-aspartate 4-phosphotransferase (rxn00337_c), EC 2.7.2.4
   L-Aspartate + ATP <-> 4-Phospho-L-aspartate + ADP  (cytosol)
   Genes: MXAN_2278 and MXAN_3466 and MXAN_4877 and MXAN_0971

2. L-Aspartate-4-semialdehyde:NADP+ oxidoreductase (phosphorylating) (rxn01643_c), EC 1.2.1.11
   4-Phospho-L-aspartate + H+ + NADPH -> L-Aspartate4-semialdehyde + NADP + Phosphate  (cytosol)
   Genes: MXAN_3050

3. L-Homoserine:NAD+ oxidoreductase (rxn01301_c), EC 1.1.1.3
   L-Homoserine + NAD <-> L-Aspartate4-semialdehyde + H+ + NADH  (cytosol)
   Genes: MXAN_2278 and MXAN_0971

4. L-Homoserine:NADP+ oxidoreductase (rxn01302_c), EC 1.1.1.3
   L-Homoserine + NADP <-> L-Aspartate4-semialdehyde + H+ + NADPH  (cytosol)
   Genes: MXAN_2278 and MXAN_0971

5. ATP:(R)-glycerate 3-phosphotransferase (rxn01102_c), EC 2.7.1.31
   ATP + Glycerate -> 3-Phosphoglycerate + ADP + H+  (cytosol)
   Genes: MXAN_5570

6. 3-Phospho-D-glycerate:NAD+ 2-oxidoreductase (rxn01101_c), EC 1.1.1.95
   3-Phosphoglycerate + NAD <-> 3-Phosphonooxypyruvate + H+ + NADH  (cytosol)
   Genes: MXAN_6356

7. 3-Phosphoserine:2-oxoglutarate aminotransferase (rxn02914_c), EC 2.6.1.52
   2-Oxoglutarate + phosphoserine <-> 3-Phosphonooxypyruvate + L-Glutamate  (cytosol)
   Genes: MXAN_4948

8. Sarcosine:oxygen oxidoreductase (demethylating) (rxn00433_c), EC 1.5.3.1
   H2O + O2 + Sarcosine <-> Formaldehyde + Glycine + H2O2  (cytosol)
   Genes: MXAN_3963 or MXAN_3962

9. 5,10-Methylenetetrahydrofolate:glycine hydroxymethyltransferase (rxn00692_c), EC 2.1.2.1
   Glycine + H2O + 5-10-Methylenetetrahydrofolate <-> L-Serine + Tetrahydrofolate  (cytosol)
   Genes: MXAN_4766

10. L-serine ammonia-lyase (rxn00165_c), EC 4.3.1.17, 4.3.1.19
   L-Serine <-> NH3 + Pyruvate  (cytosol)
   Genes: MXAN_5874 or MXAN_5874 or MXAN_6186 or MXAN_6166

11. O-phospho-L-serine phosphohydrolase [c] (rxn00420_c), EC 3.1.3.3
   H2O + phosphoserine <-> Phosphate + L-Serine  (cytosol)
   Genes: MXAN_1089 and MXAN_2679 and MXAN_1530

12. L-serine hydro-lyase [adding 1-C-(indol-3-yl)glycerol 3-phosphate; L-tryptophan and glyceraldehyde-3-phosphate-forming] [c] (rxn01964_c), EC 4.2.1.20
   Indoleglycerol phosphate + L-Serine <-> Glyceraldehyde3-phosphate + H2O + L-Tryptophan  (cytosol)
   Genes: MXAN_0059 and MXAN_0881 and MXAN_6577 and MXAN_5414 and MXAN_6065 and MXAN_6066

13. L-serine hydro-lyase (adding homocysteine; L-cystathionine-forming) [c] (rxn15167_c), EC 4.2.1.22
   Homocysteine + L-Serine <-> L-Cystathionine + H2O  (cytosol)
   Genes: MXAN_2041 and MXAN_4171

14. S-aminomethyldihydrolipoylprotein:(6S)-tetrahydrofolate aminomethyltransferase (ammonia-forming) [c] (rxn06600_c), EC 2.1.2.10
   S-Aminomethyldihydrolipoylprotein + Tetrahydrofolate -> Dihydrolipolprotein + 5-10-Methylenetetrahydrofolate + NH3  (cytosol)
   Genes: MXAN_3040 and MXAN_3041

15. dihydrolipoylprotein:NAD+ oxidoreductase (rxn06493_c), EC 1.8.1.4
   Dihydrolipolprotein + NAD <-> H+ + Lipoylprotein + NADH  (cytosol)
   Genes: MXAN_4219

16. glycine:lipoylprotein oxidoreductase (decarboxylating and acceptor-aminomethylating) [c] (rxn06377_c), EC 1.4.4.2
   Glycine + H+ + Lipoylprotein <-> S-Aminomethyldihydrolipoylprotein + CO2  (cytosol)
   Genes: MXAN_3042

17. glycine:oxygen oxidoreductase (deaminating) [c] (rxn00269_c), EC 1.4.3.3, 1.4.3.19, 1.4.3.2
   Glycine + H2O + O2 <-> Glyoxalate + H2O2 + NH3  (cytosol)
   Genes: (MXAN_4550 and MXAN_4231) or MXAN_6200

18. L-threonine acetaldehyde-lyase (glycine-forming) [c] (rxn00541_c), EC 4.1.2.5
   L-Threonine <-> Acetaldehyde + Glycine  (cytosol)
   Genes: MXAN_1432

19. L-Allothreonine acetaldehyde-lyase (rxn04142_c), EC 4.1.2.49, 4.1.2.5, 4.1.2.48
   L-Allothreonine <-> Acetaldehyde + Glycine  (cytosol)
   Genes: MXAN_1432

20. Acetyl-CoA:glycine C-acetyltransferase [c] (rxn00274_c), EC 2.3.1.29
   Acetyl-CoA + Glycine <-> L-2-Amino-acetoacetate + CoA  (cytosol)
   Genes: MXAN_0841

21. Aminoacetone:oxygen oxidoreductase(deaminating)(flavin-containing) (rxn01833_c), EC 1.4.3.4, 1.4.3.21
   Aminoacetone + H2O + O2 -> H2O2 + 2-Oxopropanal + NH3  (cytosol)
   Genes: MXAN_0202 and MXAN_4930 and MXAN_6060

22. ATP:L-homoserine O-phosphotransferase (rxn01300_c), EC 2.7.1.39
   ATP + L-Homoserine -> ADP + H+ + O-Phospho-L-homoserine  (cytosol)
   Genes: MXAN_1290 and MXAN_2524

23. O-phospho-L-homoserine phosphate-lyase (adding water;L-threonine-forming) [c] (rxn01069_c), EC 4.2.99.2, 4.2.3.1
   H2O + O-Phospho-L-homoserine -> Phosphate + L-Threonine  (cytosol)
   Genes: MXAN_3409

24. L-threonine ammonia-lyase (2-oxobutanoate-forming) [c] (rxn00737_c), EC 4.3.1.19
   L-Threonine -> 2-Oxobutyrate + NH3  (cytosol)
   Genes: MXAN_5874 or MXAN_5874 or MXAN_6166

25. L-cystathionine cysteine-lyase (deaminating; 2-oxobutanoate-forming) [c] (rxn00742_c), EC 4.4.1.1
   Cystathionine + H2O -> 2-Oxobutyrate + L-Cysteine + NH3  (cytosol)
   Genes: MXAN_2035

26. choline dehydrogenase (rxn10770_c), EC 1.1.1.1
   Choline + NAD <-> Betaine aldehyde + H+ + NADH  (cytosol)
   Genes: MXAN_0456 and MXAN_7323 and MXAN_5629 and MXAN_2314 and MXAN_6791 and MXAN_2282 and MXAN_4266 and MXAN_2881